Fatty acid synthesis in Ruminococcus torques ATCC 27756
Subsystem of AGORA2 Ruminococcus torques ATCC 27756, a genome-scale metabolic model of Ruminococcus torques ATCC 27756, version 2.01. It holds 78 reactions and 6 genes.

reaction | equation | compartment | EC | gene rule | PMID
3OAS100: 3-oxoacyl-[acyl-carrier-protein] synthase (n-C10:0) | H+ + Malonyl-[acyl-carrier protein] + Octanoyl-ACP (n-C8:0ACP) → 3-Oxodecanoyl-[acyl-carrier protein] + acyl carrier protein + CO2 | cytosol | 2.3.1.41 | 411460.6.peg.947 and 411460.6.peg.952 | -
3OAR100: 3-oxoacyl-[acyl-carrier-protein] reductase (n-C10:0) | 3-Oxodecanoyl-[acyl-carrier protein] + H+ + NADPH ⇌ (R)-3-Hydroxydecanoyl-[acyl-carrier protein] + NADP+ | cytosol | 1.1.1.100 | 411460.6.peg.1564 or 411460.6.peg.1608 or 411460.6.peg.948 | -
3HAD100: 3-hydroxyacyl-[acyl-carrier-protein] dehydratase (n-C10:0) | (R)-3-Hydroxydecanoyl-[acyl-carrier protein] → H2O + trans-Dec-2-enoyl-[acyl-carrier protein] | cytosol | 4.2.1.59 | 411460.6.peg.945 | -
3OAS10M11: 10-methyl-undecanoyl-ACPmalonyl-[acyl-carrier-protein] C-acyltransferase (decarboxylating) | 10-methyl-undecanoyl-ACP + H+ + Malonyl-[acyl-carrier protein] → 12-methyl-3-oxo-tridecanoyl-ACP + acyl carrier protein + CO2 | cytosol | 2.3.1.41 | 411460.6.peg.947 and 411460.6.peg.952 | -
3OAR12M13: 12-methyl-3-oxo-tridecanoyl-ACPNADP+ oxidoreductase | 12-methyl-3-oxo-tridecanoyl-ACP + H+ + NADPH ⇌ 12-methyl-3-hydroxy-tridecanoyl-ACP + NADP+ | cytosol | 1.1.1.100 | 411460.6.peg.1564 or 411460.6.peg.1608 or 411460.6.peg.948 | -
3HAD12M13: 12-methyl-3-hydroxy-tridecanoyl-ACP hydro-lyase | 12-methyl-3-hydroxy-tridecanoyl-ACP → 12-methyl-trans-tridec-2-enoyl-ACP + H2O | cytosol | 4.2.1.59 | 411460.6.peg.945 | -
3OAS10M12: 10-methyl-dodecanoyl-ACPmalonyl-[acyl-carrier-protein] C-acyltransferase (decarboxylating) | 10-methyl-dodecanoyl-ACP + H+ + Malonyl-[acyl-carrier protein] → 12-methyl-3-oxo-tetra-decanoyl-ACP + acyl carrier protein + CO2 | cytosol | 2.3.1.41 | 411460.6.peg.947 and 411460.6.peg.952 | -
3OAR12M14: 12-methyl-3-oxo-tetra-decanoyl-ACPNADP+ oxidoreductase | 12-methyl-3-oxo-tetra-decanoyl-ACP + H+ + NADPH ⇌ 12-methyl-3-hydroxy-tetra-decanoyl-ACP + NADP+ | cytosol | 1.1.1.100 | 411460.6.peg.1564 or 411460.6.peg.1608 or 411460.6.peg.948 | -
3HAD12M14: 12-methyl-3-hydroxy-tetra-decanoyl-ACP hydro-lyase | 12-methyl-3-hydroxy-tetra-decanoyl-ACP → 12-methyl-trans-tetra-dec-2-enoyl-ACP + H2O | cytosol | 4.2.1.59 | 411460.6.peg.945 | -
3OAS11M12: 11-methyl-dodecanoyl-ACPmalonyl-[acyl-carrier-protein] C-acyltransferase (decarboxylating) | 11-methyl-dodecanoyl-ACP + H+ + Malonyl-[acyl-carrier protein] → 13-methyl-3-oxo-tetra-decanoyl-ACP + acyl carrier protein + CO2 | cytosol | 2.3.1.41 | 411460.6.peg.947 and 411460.6.peg.952 | -
3OAR13M14: 13-methyl-3-oxo-tetra-decanoyl-ACPNADP+ oxidoreductase | 13-methyl-3-oxo-tetra-decanoyl-ACP + H+ + NADPH ⇌ 13-methyl-3-hydroxy-tetra-decanoyl-ACP + NADP+ | cytosol | 1.1.1.100 | 411460.6.peg.1564 or 411460.6.peg.1608 or 411460.6.peg.948 | -
3HAD13M14: 13-methyl-3-hydroxy-tetra-decanoyl-ACP hydro-lyase | 13-methyl-3-hydroxy-tetra-decanoyl-ACP → 13-methyl-trans-tetra-dec-2-enoyl-ACP + H2O | cytosol | 4.2.1.59 | 411460.6.peg.945 | -
3OAS120: 3-oxoacyl-[acyl-carrier-protein] synthase (n-C12:0) | Decanoyl-ACP (n-C10:0ACP) + H+ + Malonyl-[acyl-carrier protein] → 3-Oxododecanoyl-[acyl-carrier protein] + acyl carrier protein + CO2 | cytosol | 2.3.1.41 | 411460.6.peg.947 and 411460.6.peg.952 | -
3OAR120: 3-oxoacyl-[acyl-carrier-protein] reductase (n-C12:0) | 3-Oxododecanoyl-[acyl-carrier protein] + H+ + NADPH ⇌ (R)-3-Hydroxydodecanoyl-[acyl-carrier protein] + NADP+ | cytosol | 1.1.1.100 | 411460.6.peg.1564 or 411460.6.peg.1608 or 411460.6.peg.948 | -
3HAD120: 3-hydroxyacyl-[acyl-carrier-protein] dehydratase (n-C12:0) | (R)-3-Hydroxydodecanoyl-[acyl-carrier protein] → H2O + trans-Dodec-2-enoyl-[acyl-carrier protein] | cytosol | 4.2.1.59 | 411460.6.peg.945 | -
3OAS12M13: 12-methyl-tridecanoyl-ACPmalonyl-[acyl-carrier-protein] C-acyltransferase (decarboxylating) | 12-methyl-tridecanoyl-ACP + H+ + Malonyl-[acyl-carrier protein] → 14-methyl-3-oxo-pentadecanoyl-ACP + acyl carrier protein + CO2 | cytosol | 2.3.1.41 | 411460.6.peg.947 and 411460.6.peg.952 | -
3OAR14M15: 14-methyl-3-oxo-pentadecanoyl-ACPNADP+ oxidoreductase | 14-methyl-3-oxo-pentadecanoyl-ACP + H+ + NADPH ⇌ 14-methyl-3-hydroxy-pentadecanoyl-ACP + NADP+ | cytosol | 1.1.1.100 | 411460.6.peg.1564 or 411460.6.peg.1608 or 411460.6.peg.948 | -
3HAD14M15: 14-methyl-3-hydroxy-pentadecanoyl-ACP hydro-lyase | 14-methyl-3-hydroxy-pentadecanoyl-ACP → 14-methyl-trans-pentadec-2-enoyl-ACP + H2O | cytosol | 4.2.1.59 | 411460.6.peg.945 | -
3OAS12M14: 12-methyl-tetra-decanoyl-ACPmalonyl-[acyl-carrier-protein] C-acyltransferase (decarboxylating) | 12-methyl-tetra-decanoyl-ACP + H+ + Malonyl-[acyl-carrier protein] → 14-methyl-3-oxo-hexa-decanoyl-ACP + acyl carrier protein + CO2 | cytosol | 2.3.1.41 | 411460.6.peg.947 and 411460.6.peg.952 | -
3OAR14M16: 14-methyl-3-oxo-hexa-decanoyl-ACPNADP+ oxidoreductase | 14-methyl-3-oxo-hexa-decanoyl-ACP + H+ + NADPH ⇌ 14-methyl-3-hydroxy-hexa-decanoyl-ACP + NADP+ | cytosol | 1.1.1.100 | 411460.6.peg.1564 or 411460.6.peg.1608 or 411460.6.peg.948 | -
3HAD14M16: 14-methyl-3-hydroxy-hexa-decanoyl-ACP hydro-lyase | 14-methyl-3-hydroxy-hexa-decanoyl-ACP → 14-methyl-trans-hexa-dec-2-enoyl-ACP + H2O | cytosol | 4.2.1.59 | 411460.6.peg.945 | -
3OAS13M14: 13-methyl-tetra-decanoyl-ACPmalonyl-[acyl-carrier-protein] C-acyltransferase (decarboxylating) | 13-methyl-tetra-decanoyl-ACP + H+ + Malonyl-[acyl-carrier protein] → 15-methyl-3-oxo-hexa-decanoyl-ACP + acyl carrier protein + CO2 | cytosol | 2.3.1.41 | 411460.6.peg.947 and 411460.6.peg.952 | -
3OAR15M16: 15-methyl-3-oxo-hexa-decanoyl-ACPNADP+ oxidoreductase | 15-methyl-3-oxo-hexa-decanoyl-ACP + H+ + NADPH ⇌ 15-methyl-3-hydroxy-hexa-decanoyl-ACP + NADP+ | cytosol | 1.1.1.100 | 411460.6.peg.1564 or 411460.6.peg.1608 or 411460.6.peg.948 | -
3HAD15M16: 15-methyl-3-hydroxy-hexa-decanoyl-ACP hydro-lyase | 15-methyl-3-hydroxy-hexa-decanoyl-ACP → 15-methyl-trans-hexa-dec-2-enoyl-ACP + H2O | cytosol | 4.2.1.59 | 411460.6.peg.945 | -
3OAS140: 3-oxoacyl-[acyl-carrier-protein] synthase (n-C14:0) | Dodecanoyl-ACP (n-C12:0ACP) + H+ + Malonyl-[acyl-carrier protein] → 3-Oxotetradecanoyl-[acyl-carrier protein] + acyl carrier protein + CO2 | cytosol | 2.3.1.41 | 411460.6.peg.947 and 411460.6.peg.952 | -
3OAR140: 3-oxoacyl-[acyl-carrier-protein] reductase (n-C14:0) | 3-Oxotetradecanoyl-[acyl-carrier protein] + H+ + NADPH ⇌ (R)-3-Hydroxytetradecanoyl-[acyl-carrier protein] + NADP+ | cytosol | 1.1.1.100 | 411460.6.peg.1564 or 411460.6.peg.1608 or 411460.6.peg.948 | -
3HAD140: 3-hydroxyacyl-[acyl-carrier-protein] dehydratase (n-C14:0) | (R)-3-Hydroxytetradecanoyl-[acyl-carrier protein] → H2O + trans-Tetradec-2-enoyl-[acyl-carrier protein] | cytosol | 4.2.1.59 | 411460.6.peg.945 | -
3OAS160: 3-oxoacyl-[acyl-carrier-protein] synthase (n-C16:0) | H+ + Malonyl-[acyl-carrier protein] + Myristoyl-ACP (n-C14:0ACP) → 3-Oxohexadecanoyl-[acyl-carrier protein] + acyl carrier protein + CO2 | cytosol | 2.3.1.41 | 411460.6.peg.947 and 411460.6.peg.952 | -
3OAR160: 3-oxoacyl-[acyl-carrier-protein] reductase (n-C16:0) | 3-Oxohexadecanoyl-[acyl-carrier protein] + H+ + NADPH ⇌ R-3-hydroxypalmitoyl-[acyl-carrier protein] + NADP+ | cytosol | 1.1.1.100 | 411460.6.peg.1564 or 411460.6.peg.1608 or 411460.6.peg.948 | -
3HAD160: 3-hydroxyacyl-[acyl-carrier-protein] dehydratase (n-C16:0) | R-3-hydroxypalmitoyl-[acyl-carrier protein] → H2O + trans-Hexadec-2-enoyl-[acyl-carrier protein] | cytosol | 4.2.1.59 | 411460.6.peg.945 | -
3OAS180: 3-oxoacyl-[acyl-carrier-protein] synthase (n-C18:0) | H+ + Malonyl-[acyl-carrier protein] + Palmitoyl-ACP (n-C16:0ACP) → 3-Oxooctadecanoyl-[acyl-carrier protein] + acyl carrier protein + CO2 | cytosol | 2.3.1.41 | 411460.6.peg.947 and 411460.6.peg.952 | -
3OAR180: 3-oxoacyl-[acyl-carrier-protein] reductase (n-C18:0) | 3-Oxooctadecanoyl-[acyl-carrier protein] + H+ + NADPH ⇌ (R)-3-Hydroxyoctadecanoyl-[acyl-carrier protein] + NADP+ | cytosol | 1.1.1.100 | 411460.6.peg.1564 or 411460.6.peg.1608 or 411460.6.peg.948 | -
3HAD180: 3-hydroxyacyl-[acyl-carrier-protein] dehydratase (n-C18:0) | (R)-3-Hydroxyoctadecanoyl-[acyl-carrier protein] → H2O + trans-octadec-2-enoyl-[acyl-carrier protein] | cytosol | 4.2.1.59 | 411460.6.peg.945 | -
3OAS2M3: 2-methylpropionyl-ACPmalonyl-[acyl-carrier-protein] C-acyltransferase (decarboxylating) | 2-methylpropionyl-ACP,isobutyryl-ACP + H+ + Malonyl-[acyl-carrier protein] → 4-methyl-3-oxo-pentanoyl-ACP + acyl carrier protein + CO2 | cytosol | 2.3.1.41 | 411460.6.peg.947 and 411460.6.peg.952 | -
3OAR4M5: 4-methyl-3-oxo-pentanoyl-ACPNADP+ oxidoreductase | 4-methyl-3-oxo-pentanoyl-ACP + H+ + NADPH ⇌ 4-methyl-3-hydroxy-pentanoyl-ACP + NADP+ | cytosol | 1.1.1.100 | 411460.6.peg.1564 or 411460.6.peg.1608 or 411460.6.peg.948 | -
3HAD4M5: 4-methyl-3-hydroxy-pentanoyl-ACP hydro-lyase | 4-methyl-3-hydroxy-pentanoyl-ACP → 4-methyl-trans-pent-2-enoyl-ACP + H2O | cytosol | 4.2.1.59 | 411460.6.peg.945 | -
3OAS3M4: 3-methylbutanoyl-ACPmalonyl-[acyl-carrier-protein] C-acyltransferase (decarboxylating) | 3-methylbutanoyl-ACP,isovaleryl-ACP + H+ + Malonyl-[acyl-carrier protein] → 5-methyl-3-oxo-hexanoyl-ACP + acyl carrier protein + CO2 | cytosol | 2.3.1.41 | 411460.6.peg.947 and 411460.6.peg.952 | -
3OAR5M6: 5-methyl-3-oxo-hexanoyl-ACPNADP+ oxidoreductase | 5-methyl-3-oxo-hexanoyl-ACP + H+ + NADPH ⇌ 5-methyl-3-hydroxy-hexanoyl-ACP + NADP+ | cytosol | 1.1.1.100 | 411460.6.peg.1564 or 411460.6.peg.1608 or 411460.6.peg.948 | -
3HAD5M6: 5-methyl-3-hydroxy-hexanoyl-ACP hydro-lyase | 5-methyl-3-hydroxy-hexanoyl-ACP → 5-methyl-trans-hex-2-enoyl-ACP + H2O | cytosol | 4.2.1.59 | 411460.6.peg.945 | -
3OAS4M3O6: 4-methyl-3-oxo-hexanoyl-ACPmalonyl-[acyl-carrier-protein] C-acyltransferase (decarboxylating) | 2-methylbutanoyl-ACP,2-methylbutyryl-ACP + H+ + Malonyl-[acyl-carrier protein] → 4-methyl-3-oxo-hexanoyl-ACP + acyl carrier protein + CO2 | cytosol | 2.3.1.41 | 411460.6.peg.947 and 411460.6.peg.952 | -
3OAR4M6: 4-methyl-3-oxo-hexanoyl-ACPNADP+ oxidoreductase | 4-methyl-3-oxo-hexanoyl-ACP + H+ + NADPH ⇌ 4-methyl-3-hydroxy-hexanoyl-ACP + NADP+ | cytosol | 1.1.1.100 | 411460.6.peg.1564 or 411460.6.peg.1608 or 411460.6.peg.948 | -
3HAD4M6: 4-methyl-3-hydroxy-hexanoyl-ACP hydro-lyase | 4-methyl-3-hydroxy-hexanoyl-ACP → 4-methyl-trans-hex-2-enoyl-ACP + H2O | cytosol | 4.2.1.59 | 411460.6.peg.945 | -
3OAS4M5: 4-methyl-pentanoyl-ACPmalonyl-[acyl-carrier-protein] C-acyltransferase (decarboxylating) | 4-methyl-pentanoyl-ACP + H+ + Malonyl-[acyl-carrier protein] → 6-methyl-3-oxo-heptanoyl-ACP + acyl carrier protein + CO2 | cytosol | 2.3.1.41 | 411460.6.peg.947 and 411460.6.peg.952 | -
3OAR6M7: 6-methyl-3-oxo-heptanoyl-ACPNADP+ oxidoreductase | 6-methyl-3-oxo-heptanoyl-ACP + H+ + NADPH ⇌ 6-methyl-3-hydroxy-heptanoyl-ACP + NADP+ | cytosol | 1.1.1.100 | 411460.6.peg.1564 or 411460.6.peg.1608 or 411460.6.peg.948 | -
3HAD6M7: 6-methyl-3-hydroxy-heptanoyl-ACP hydro-lyase | 6-methyl-3-hydroxy-heptanoyl-ACP → 6-methyl-trans-hept-2-enoyl-ACP + H2O | cytosol | 4.2.1.59 | 411460.6.peg.945 | -
3OAS4M6: 4-methyl-hexanoyl-ACPmalonyl-[acyl-carrier-protein] C-acyltransferase (decarboxylating) | 4-methyl-hexanoyl-ACP + H+ + Malonyl-[acyl-carrier protein] → 6-methyl-3-oxo-octanoyl-ACP + acyl carrier protein + CO2 | cytosol | 2.3.1.41 | 411460.6.peg.947 and 411460.6.peg.952 | -
3OAR6M8: 6-methyl-3-oxo-octanoyl-ACPNADP+ oxidoreductase | 6-methyl-3-oxo-octanoyl-ACP + H+ + NADPH ⇌ 6-methyl-3-hydroxy-octanoyl-ACP + NADP+ | cytosol | 1.1.1.100 | 411460.6.peg.1564 or 411460.6.peg.1608 or 411460.6.peg.948 | -
3HAD6M8: 6-methyl-3-hydroxy-octanoyl-ACP hydro-lyase | 6-methyl-3-hydroxy-octanoyl-ACP → 6-methyl-trans-oct-2-enoyl-ACP + H2O | cytosol | 4.2.1.59 | 411460.6.peg.945 | -
3OAS5M6: 5-methyl-hexanoyl-ACPmalonyl-[acyl-carrier-protein] C-acyltransferase (decarboxylating) | 5-methyl-hexanoyl-ACP + H+ + Malonyl-[acyl-carrier protein] → 7-methyl-3-oxo-octanoyl-ACP + acyl carrier protein + CO2 | cytosol | 2.3.1.41 | 411460.6.peg.947 and 411460.6.peg.952 | -
3OAR7M8: 7-methyl-3-oxo-octanoyl-ACPNADP+ oxidoreductase | 7-methyl-3-oxo-octanoyl-ACP + H+ + NADPH ⇌ 7-methyl-3-hydroxy-octanoyl-ACP + NADP+ | cytosol | 1.1.1.100 | 411460.6.peg.1564 or 411460.6.peg.1608 or 411460.6.peg.948 | -
3HAD7M8: 7-methyl-3-hydroxy-octanoyl-ACP hydro-lyase | 7-methyl-3-hydroxy-octanoyl-ACP → 7-methyl-trans-oct-2-enoyl-ACP + H2O | cytosol | 4.2.1.59 | 411460.6.peg.945 | -
3OAS60: 3-oxoacyl-[acyl-carrier-protein] synthase (n-C6:0) | Butyryl-ACP (n-C4:0ACP) + H+ + Malonyl-[acyl-carrier protein] → 3-Oxohexanoyl-[acyl-carrier protein] + acyl carrier protein + CO2 | cytosol | 2.3.1.41 | 411460.6.peg.947 and 411460.6.peg.952 | -
3OAR60: 3-oxoacyl-[acyl-carrier-protein] reductase (n-C6:0) | 3-Oxohexanoyl-[acyl-carrier protein] + H+ + NADPH ⇌ (R)-3-Hydroxyhexanoyl-[acyl-carrier protein] + NADP+ | cytosol | 1.1.1.100 | 411460.6.peg.1564 or 411460.6.peg.1608 or 411460.6.peg.948 | -
3HAD60: 3-hydroxyacyl-[acyl-carrier-protein] dehydratase (n-C6:0) | (R)-3-Hydroxyhexanoyl-[acyl-carrier protein] → H2O + trans-Hex-2-enoyl-[acyl-carrier protein] | cytosol | 4.2.1.59 | 411460.6.peg.945 | -
3OAS6M7: 6-methyl-heptanoyl-ACPmalonyl-[acyl-carrier-protein] C-acyltransferase (decarboxylating) | 6-methyl-heptanoyl-ACP + H+ + Malonyl-[acyl-carrier protein] → 8-methyl-3-oxo-nonanoyl-ACP + acyl carrier protein + CO2 | cytosol | 2.3.1.41 | 411460.6.peg.947 and 411460.6.peg.952 | -
3OAR8M9: 8-methyl-3-oxo-nonanoyl-ACPNADP+ oxidoreductase | 8-methyl-3-oxo-nonanoyl-ACP + H+ + NADPH ⇌ 8-methyl-3-hydroxy-nonanoyl-ACP + NADP+ | cytosol | 1.1.1.100 | 411460.6.peg.1564 or 411460.6.peg.1608 or 411460.6.peg.948 | -
3HAD8M9: 8-methyl-3-hydroxy-nonanoyl-ACP hydro-lyase | 8-methyl-3-hydroxy-nonanoyl-ACP → 8-methyl-trans-non-2-enoyl-ACP + H2O | cytosol | 4.2.1.59 | 411460.6.peg.945 | -
3OAS6M8: 6-methyl-octanoyl-ACPmalonyl-[acyl-carrier-protein] C-acyltransferase (decarboxylating) | 6-methyl-octanoyl-ACP + H+ + Malonyl-[acyl-carrier protein] → 8-methyl-3-oxo-decanoyl-ACP + acyl carrier protein + CO2 | cytosol | 2.3.1.41 | 411460.6.peg.947 and 411460.6.peg.952 | -
3OAR8M10: 8-methyl-3-oxo-decanoyl-ACPNADP+ oxidoreductase | 8-methyl-3-oxo-decanoyl-ACP + H+ + NADPH ⇌ 8-methyl-3-hydroxy-decanoyl-ACP + NADP+ | cytosol | 1.1.1.100 | 411460.6.peg.1564 or 411460.6.peg.1608 or 411460.6.peg.948 | -
3HAD8M10: 8-methyl-3-hydroxy-decanoyl-ACP hydro-lyase | 8-methyl-3-hydroxy-decanoyl-ACP → 8-methyl-trans-dec-2-enoyl-ACP + H2O | cytosol | 4.2.1.59 | 411460.6.peg.945 | -
3OAS7M8: 7-methyl-octanoyl-ACPmalonyl-[acyl-carrier-protein] C-acyltransferase (decarboxylating) | 7-methyl-octanoyl-ACP + H+ + Malonyl-[acyl-carrier protein] → 9-methyl-3-oxo-decanoyl-ACP + acyl carrier protein + CO2 | cytosol | 2.3.1.41 | 411460.6.peg.947 and 411460.6.peg.952 | -
3OAR9M10: 9-methyl-3-oxo-decanoyl-ACPNADP+ oxidoreductase | 9-methyl-3-oxo-decanoyl-ACP + H+ + NADPH ⇌ 9-methyl-3-hydroxy-decanoyl-ACP + NADP+ | cytosol | 1.1.1.100 | 411460.6.peg.1564 or 411460.6.peg.1608 or 411460.6.peg.948 | -
3HAD9M10: 9-methyl-3-hydroxy-decanoyl-ACP hydro-lyase | 9-methyl-3-hydroxy-decanoyl-ACP → 9-methyl-trans-dec-2-enoyl-ACP + H2O | cytosol | 4.2.1.59 | 411460.6.peg.945 | -
3OAS80: 3-oxoacyl-[acyl-carrier-protein] synthase (n-C8:0) | H+ + Hexanoyl-ACP (n-C6:0ACP) + Malonyl-[acyl-carrier protein] → 3-Oxooctanoyl-[acyl-carrier protein] + acyl carrier protein + CO2 | cytosol | 2.3.1.41 | 411460.6.peg.947 and 411460.6.peg.952 | -
3OAR80: 3-oxoacyl-[acyl-carrier-protein] reductase (n-C8:0) | 3-Oxooctanoyl-[acyl-carrier protein] + H+ + NADPH ⇌ (R)-3-Hydroxyoctanoyl-[acyl-carrier protein] + NADP+ | cytosol | 1.1.1.100 | 411460.6.peg.1564 or 411460.6.peg.1608 or 411460.6.peg.948 | -
3HAD80: 3-hydroxyacyl-[acyl-carrier-protein] dehydratase (n-C8:0) | (R)-3-Hydroxyoctanoyl-[acyl-carrier protein] → H2O + trans-Oct-2-enoyl-[acyl-carrier protein] | cytosol | 4.2.1.59 | 411460.6.peg.945 | -
3OAS8M10: 8-methyl-decanoyl-ACPmalonyl-[acyl-carrier-protein] C-acyltransferase (decarboxylating) | 8-methyl-decanoyl-ACP + H+ + Malonyl-[acyl-carrier protein] → 10-methyl-3-oxo-dodecanoyl-ACP + acyl carrier protein + CO2 | cytosol | 2.3.1.41 | 411460.6.peg.947 and 411460.6.peg.952 | -
3OAR10M12: 10-methyl-3-oxo-dodecanoyl-ACPNADP+ oxidoreductase | 10-methyl-3-oxo-dodecanoyl-ACP + H+ + NADPH ⇌ 10-methyl-3-hydroxy-dodecanoyl-ACP + NADP+ | cytosol | 1.1.1.100 | 411460.6.peg.1564 or 411460.6.peg.1608 or 411460.6.peg.948 | -
3HAD10M12: 10-methyl-3-hydroxy-dodecanoyl-ACP hydro-lyase | 10-methyl-3-hydroxy-dodecanoyl-ACP → 10-methyl-trans-dodec-2-enoyl-ACP + H2O | cytosol | 4.2.1.59 | 411460.6.peg.945 | -
3OAS8M9: 8-methyl-nonanoyl-ACPmalonyl-[acyl-carrier-protein] C-acyltransferase (decarboxylating) | 8-methyl-nonanoyl-ACP + H+ + Malonyl-[acyl-carrier protein] → 10-methyl-3-oxo-undecanoyl-ACP + acyl carrier protein + CO2 | cytosol | 2.3.1.41 | 411460.6.peg.947 and 411460.6.peg.952 | -
3OAR10M11: 10-methyl-3-oxo-undecanoyl-ACPNADP+ oxidoreductase | 10-methyl-3-oxo-undecanoyl-ACP + H+ + NADPH ⇌ 10-methyl-3-hydroxy-undecanoyl-ACP + NADP+ | cytosol | 1.1.1.100 | 411460.6.peg.1564 or 411460.6.peg.1608 or 411460.6.peg.948 | -
3HAD10M11: 10-methyl-3-hydroxy-undecanoyl-ACP hydro-lyase | 10-methyl-3-hydroxy-undecanoyl-ACP → 10-methyl-trans-undec-2-enoyl-ACP + H2O | cytosol | 4.2.1.59 | 411460.6.peg.945 | -
3OAS9M10: 9-methyl-decanoyl-ACPmalonyl-[acyl-carrier-protein] C-acyltransferase (decarboxylating) | 9-methyl-decanoyl-ACP + H+ + Malonyl-[acyl-carrier protein] → 11-methyl-3-oxo-dodecanoyl-ACP + acyl carrier protein + CO2 | cytosol | 2.3.1.41 | 411460.6.peg.947 and 411460.6.peg.952 | -
3OAR11M12: 11-methyl-3-oxo-dodecanoyl-ACPNADP+ oxidoreductase | 11-methyl-3-oxo-dodecanoyl-ACP + H+ + NADPH ⇌ 11-methyl-3-hydroxy-dodecanoyl-ACP + NADP+ | cytosol | 1.1.1.100 | 411460.6.peg.1564 or 411460.6.peg.1608 or 411460.6.peg.948 | -
3HAD11M12: 11-methyl-3-hydroxy-dodecanoyl-ACP hydro-lyase | 11-methyl-3-hydroxy-dodecanoyl-ACP → 11-methyl-trans-dodec-2-enoyl-ACP + H2O | cytosol | 4.2.1.59 | 411460.6.peg.945 | -
KAS14: beta-ketoacyl-ACP synthase | Acetyl-ACP + H+ + Malonyl-[acyl-carrier protein] → acyl carrier protein + Acetoacetyl-ACP + CO2 | cytosol | 2.3.1.41 | 411460.6.peg.947 and 411460.6.peg.952 | -
3OAR40: 3-oxoacyl-[acyl-carrier-protein] reductase (n-C4:0) | Acetoacetyl-ACP + H+ + NADPH ⇌ (3R)-3-Hydroxyacyl-[acyl-carrier protein] + NADP+ | cytosol | 1.1.1.100 | 411460.6.peg.1564 or 411460.6.peg.1608 or 411460.6.peg.948 | -
3HAD40: 3-hydroxyacyl-[acyl-carrier-protein] dehydratase (n-C4:0) | (3R)-3-Hydroxyacyl-[acyl-carrier protein] → But-2-enoyl-[acyl-carrier protein] + H2O | cytosol | 4.2.1.59 | 411460.6.peg.945 | -